Cardiolipin Biosynthesis CL(8:0/10:0/12:0/22:0) (SMP0304193)

Organism: Mus musculus
Category: Metabolite Pathway / Metabolic

Summary
Cardiolipin (CL) is an important component of the inner mitochondrial membrane where it constitutes about 20% of the total lipid composition. It is essential for the optimal function of numerous enzymes that are involved in mitochondrial energy metabolism (Wikipedia). Cardiolipin biosynthesis occurs mainly in the mitochondria, but there also exists an alternative synthesis route for CDP-diacylglycerol that takes place in the endoplasmic reticulum. This second route may supplement this pathway. All membrane-localized enzymes are coloured dark green in the image. First, dihydroxyacetone phosphate (or glycerone phosphate) from glycolysis is used by the cytosolic enzyme glycerol-3-phosphate dehydrogenase [NAD(+)] to synthesize sn-glycerol 3-phosphate. Second, the mitochondrial outer membrane enzyme glycerol-3-phosphate acyltransferase esterifies an acyl-group to the sn-1 position of sn-glycerol 3-phosphate to form 1-acyl-sn-glycerol 3-phosphate (lysophosphatidic acid or LPA). Third, the enzyme 1-acyl-sn-glycerol-3-phosphate acyltransferase converts LPA into phosphatidic acid (PA or 1,2-diacyl-sn-glycerol 3-phosphate) by esterifying an acyl-group to the sn-2 position of the glycerol backbone. PA is then transferred to the inner mitochondrial membrane to continue cardiolipin synthesis. Fourth, magnesium-dependent phosphatidate cytidylyltransferase catalyzes the conversion of PA into CDP-diacylglycerol. Fifth, CDP-diacylglycerol--glycerol-3-phosphate 3-phosphatidyltransferase synthesizes phosphatidylglycerophosphate (PGP). Sixth, phosphatidylglycerophosphatase and protein-tyrosine phosphatase dephosphorylates PGP to form phosphatidylglycerol (PG). Last, cardiolipin synthase catalyzes the synthesis of cardiolipin by transferring a phosphatidyl group from a second CDP-diacylglycerol to PG. It requires a divalent metal cation cofactor.

References
PMID 3027100, PMID 3755721, PMID 3015943, PMID 1721057, PMID 16682971, PMID 16141072